One subsystem of Klebsiella_variicola_Metacyc (JunGeng/Microbiota-D3), a genome-scale metabolic model of Klebsiella variicola: 5 reactions and 15 genes.

1. D-lactate dehydrogenase, EC 1.1.1.28
   NADH + H+ + pyruvate -> (R)-lactate + NAD+  (system)
   Genes: WP_008805143.1

2. alcohol dehydrogenase;ethanol dehydrogenase;NAD-dependent alcohol dehydrogenase;ethanol:NAD+ oxidoreductase, EC 1.1.1.1
   ethanol + NAD+ <-> acetaldehyde + NADH + H+  (system)
   Genes: WP_002906221.1 or WP_008804411.1 or WP_023297000.1

3. acetaldehyde dehydrogenase (acylating);acetaldehyde dehydrogenase (acetylating);acylating aldehyde dehydrogenase, EC 1.2.1.10
   acetaldehyde + CoA + NAD+ <-> acetyl-CoA + NADH + H+  (system)
   Genes: WP_008804411.1 or WP_016161620.1 or WP_023297000.1 or WP_039103795.1

4. phosphate acetyltransferase;phosphotransacetylase, EC 2.3.1.8
   acetyl-CoA + phosphate <-> acetyl phosphate + CoA  (system)
   Genes: WP_008806307.1 or WP_012967509.1 or WP_023296997.1 or WP_040968770.1

5. acetate kinase, EC 2.7.2.1
   acetate + ATP <-> acetyl phosphate + ADP  (system)
   Genes: WP_008803940.1 or WP_012541255.1 or WP_022065721.1 or WP_040968771.1 or WP_040968772.1

Genes: WP_008805143.1, WP_002906221.1, WP_008804411.1, WP_023297000.1, WP_008803940.1, WP_012541255.1, WP_022065721.1, WP_040968771.1, WP_040968772.1, WP_016161620.1, WP_039103795.1, WP_008806307.1, WP_012967509.1, WP_023296997.1, WP_040968770.1

Subsystem: superpathway of fermentation (Chlamydomonas reinhardtii)